A KEGG organism pathway
Organism: Erythrobacter sp. SDW2 (Prokaryotes > Bacteria > Alphaproteobacteria > Erythrobacter)
Projected from a reference pathway through KEGG orthologs, so not all of it need apply to this organism.
Only part of this genome's gene assignments is listed here.

## Reactions
L-Alanine <=> D-Alanine (R00401, EC 5.1.1.1). Catalysed by alanine racemase: alr (LY632_08655).
D-Glutamine => D-Glutamate. D-Glutamine + H2O <=> D-Glutamate + Ammonia (R01579, EC 3.5.1.2). Catalysed by phosphoribosylformylglycinamidine synthase subunit PurQ / glutaminase: purQ (LY632_11780).
D-Glutamate => UDP-N-acetylmuramoyl-L-alanyl-D-glutamate. ATP + UDP-N-acetylmuramoyl-L-alanine + D-Glutamate <=> ADP + Orthophosphate + UDP-N-acetylmuramoyl-L-alanyl-D-glutamate (R02783, EC 6.3.2.9). Catalysed by UDP-N-acetylmuramoylalanine--D-glutamate ligase: murD (LY632_12460).
L-Glutamate <=> D-Glutamate (R00260, EC 5.1.1.3). Catalysed by glutamate racemase: murI (LY632_09985).
LL-2,6-Diaminoheptanedioate <=> meso-2,6-Diaminoheptanedioate (R02735, EC 5.1.1.7). Catalysed by diaminopimelate epimerase: dapF (LY632_10350).
meso-2,6-Diaminoheptanedioate => L-Lysine. meso-2,6-Diaminoheptanedioate <=> L-Lysine + CO2 (R00451, EC 4.1.1.20). Catalysed by diaminopimelate decarboxylase: lysA (LY632_12175).

This pathway is D-Amino acid metabolism - Erythrobacter sp. SDW2.
KEGG pathway erys00470
Class: Metabolism > Metabolism of other amino acids
